One subsystem of iMC1010v2 (hscotthinton/COBRA-Matlab_Metabolic_Modeling_Course), a genome-scale metabolic model of Escherichia coli str. K-12 substr. MG1655: 24 reactions and 22 genes.

reaction | equation | compartment | EC | gene rule | PMID
phosphoribosylaminoimidazole carboxylase (mutase rxn) | 5-amino-1-(5-phospho-D-ribosyl)imidazole-4-carboxylate <-> 5-phosphoribosyl-5-carboxyaminoimidazole | cytosol | 5.4.99.18 | purE | 10074353
aspartate carbamoyltransferase | L-Aspartate + Carbamoyl phosphate -> N-Carbamoyl-L-aspartate + H+ + Phosphate | cytosol | 2.1.3.2 | pyrI and pyrB | -
dihydroorotase | (S)-Dihydroorotate + H2O <-> N-Carbamoyl-L-aspartate + H+ | cytosol | 3.5.2.3 | pyrC | -
CTP synthase (glutamine) | ATP + L-Glutamine + H2O + UTP -> ADP + CTP + L-Glutamate + 2 H+ + Phosphate | cytosol | 6.3.4.2 | pyrG | -
dihydoorotic acid dehydrogenase (quinone8) | (S)-Dihydroorotate + Ubiquinone-8 -> Orotate + Ubiquinol-8 | cytosol | 1.3.3.1 | pyrD | -
orotate phosphoribosyltransferase | Orotidine 5'-phosphate + Diphosphate <-> Orotate + 5-Phospho-alpha-D-ribose 1-diphosphate | cytosol | 2.4.2.10 | pyrE | -
glutamine phosphoribosyldiphosphate amidotransferase | L-Glutamine + H2O + 5-Phospho-alpha-D-ribose 1-diphosphate -> L-Glutamate + Diphosphate + 5-Phospho-beta-D-ribosylamine | cytosol | 2.4.2.14 | purF | -
phosphoribosylglycinamide synthase | ATP + Glycine + 5-Phospho-beta-D-ribosylamine <-> ADP + N1-(5-Phospho-D-ribosyl)glycinamide + H+ + Phosphate | cytosol | 6.3.4.13 | purD | -
phosphoribosylglycinamide formyltransferase | 10-Formyltetrahydrofolate + N1-(5-Phospho-D-ribosyl)glycinamide <-> N2-Formyl-N1-(5-phospho-D-ribosyl)glycinamide + H+ + 5,6,7,8-Tetrahydrofolate | cytosol | 2.1.2.2 | purN | -
phosphoribosylformylglycinamidine synthase | ATP + N2-Formyl-N1-(5-phospho-D-ribosyl)glycinamide + L-Glutamine + H2O -> ADP + 2-(Formamido)-N1-(5-phospho-D-ribosyl)acetamidine + L-Glutamate + H+ + Phosphate | cytosol | 6.3.5.3 | purL | -
phosphoribosylaminoimidazole synthase | ATP + 2-(Formamido)-N1-(5-phospho-D-ribosyl)acetamidine -> ADP + 5-amino-1-(5-phospho-D-ribosyl)imidazole + 2 H+ + Phosphate | cytosol | 6.3.3.1 | purM | -
phosphoribosylaminoimidazole carboxylase | 5-amino-1-(5-phospho-D-ribosyl)imidazole + ATP + Bicarbonate -> 5-phosphoribosyl-5-carboxyaminoimidazole + ADP + H+ + Phosphate | cytosol | 6.3.4.18 | purK | 10074353
phosphoribosylaminoimidazolecarboxamide formyltransferase | 10-Formyltetrahydrofolate + 5-Amino-1-(5-Phospho-D-ribosyl)imidazole-4-carboxamide <-> 5-Formamido-1-(5-phospho-D-ribosyl)imidazole-4-carboxamide + 5,6,7,8-Tetrahydrofolate | cytosol | 2.1.2.3 | purH | -
IMP cyclohydrolase | H2O + IMP <-> 5-Formamido-1-(5-phospho-D-ribosyl)imidazole-4-carboxamide | cytosol | 3.5.4.10 | purH | -
GAR transformylase-T | ATP + Formate + N1-(5-Phospho-D-ribosyl)glycinamide -> ADP + N2-Formyl-N1-(5-phospho-D-ribosyl)glycinamide + H+ + Phosphate | cytosol | 2.1.2, 2.1.2.- | purT | -
dihydroorotic acid (menaquinone-8) | (S)-Dihydroorotate + Menaquinone 8 -> Menaquinol 8 + Orotate | cytosol | 1.3.3.1 | pyrD | -
orotidine-5'-phosphate decarboxylase | H+ + Orotidine 5'-phosphate -> CO2 + UMP | cytosol | 4.1.1.23 | pyrF | -
phosphoribosylaminoimidazolesuccinocarboxamide synthase | 5-amino-1-(5-phospho-D-ribosyl)imidazole-4-carboxylate + L-Aspartate + ATP <-> (S)-2-[5-Amino-1-(5-phospho-D-ribosyl)imidazole-4-carboxamido]succinate + ADP + H+ + Phosphate | cytosol | 6.3.2.6 | purC | -
adenylosuccinate lyase | (S)-2-[5-Amino-1-(5-phospho-D-ribosyl)imidazole-4-carboxamido]succinate <-> 5-Amino-1-(5-Phospho-D-ribosyl)imidazole-4-carboxamide + Fumarate | cytosol | 4.3.2.2 | purB | -
adenylsuccinate lyase | N6-(1,2-Dicarboxyethyl)-AMP <-> AMP + Fumarate | cytosol | 4.3.2.2 | purB | -
adenylosuccinate synthase | L-Aspartate + GTP + IMP -> N6-(1,2-Dicarboxyethyl)-AMP + GDP + 2 H+ + Phosphate | cytosol | 6.3.4.4 | purA | -
GMP reductase | GMP + 2 H+ + NADPH -> IMP + NADP+ + Ammonium | cytosol | 1.7.1.7 | guaC | -
IMP dehydrogenase | H2O + IMP + NAD+ -> H+ + NADH + Xanthosine 5'-phosphate | cytosol | 1.1.1.205 | guaB | -
GMP synthase | ATP + L-Glutamine + H2O + Xanthosine 5'-phosphate -> AMP + L-Glutamate + GMP + 2 H+ + Diphosphate | cytosol | 6.3.5.2 | guaA | -

Subsystem: Purine and Pyrimidine Biosynthesis